Teichoic acid biosynthesis - Campylobacter jejuni subsp. jejuni 81116
KEGG pathway cju00552
Organism: Campylobacter jejuni subsp. jejuni 81116 (Prokaryotes > Bacteria > Campylobacterota > Campylobacter)
Genes are placed on KEGG's reference pathway by orthology. The organism may not use every step.
Class: Metabolism > Glycan biosynthesis and metabolism

[Reactions]
* di-trans,poly-cis-Undecaprenyl diphosphate => di-trans,poly-cis-Undecaprenyl phosphate. di-trans,poly-cis-Undecaprenyl diphosphate + H2O <=> di-trans,poly-cis-Undecaprenyl phosphate + Orthophosphate (R05627, EC 3.6.1.27). Catalysed by undecaprenyl-diphosphatase: C8J_0194.
